Organism: Bos taurus
Category: Metabolite Pathway / Metabolic
Propagated by homology from SMP0016376

## Description
A triglyceride (TG, triacylglycerol, TAG, or triacylglyceride) is an ester derived from glycerol and three fatty acids. Triglycerides are the main constituents of body fat in humans and other animals, as well as vegetable fat. They are also present in the blood to enable the bidirectional transference of adipose fat and blood glucose from the liver, and are a major component of human skin oils. (Wikipedia) De novo biosynthesis of triglycerides is also known as the phosphatidic acid pathway, and it is mainly associated with the liver and adipose tissue. All membrane-localized enzymes are coloured dark green in the image. First, dihydroxyacetone phosphate (or glycerone phosphate) from glycolysis is used by the cytosolic enzyme glycerol-3-phosphate dehydrogenase [NAD(+)] to synthesize sn-glycerol 3-phosphate. Second, the mitochondrial outer membrane enzyme glycerol-3-phosphate acyltransferase esterifies an acyl-group to the sn-1 position of sn-glycerol 3-phosphate to form 1-acyl-sn-glycerol 3-phosphate (lysophosphatidic acid or LPA). The next three steps are localized to the endoplasmic reticulum membrane. The enzyme 1-acyl-sn-glycerol-3-phosphate acyltransferase converts LPA into phosphatidic acid (1,2-diacyl-sn-glycerol 3-phosphate) by esterifying an acyl-group to the sn-2 position of the glycerol backbone. Next, magnesium-dependent phosphatidate phosphatase catalyzes the conversion of phosphatidic acid into diacylglycerol. Last, the enzyme diacylglycerol O-acyltransferase synthesizes triacylglycerol from diacylglycerol and a fatty acyl-CoA.

## Reactions among these elements
1. Dihydroxyacetone phosphate + NADH => Glycerol 3-phosphate + NAD; catalysed by Glycerol-3-phosphate dehydrogenase [NAD(+)], cytoplasmic (GPD1)
2. Tetradecanoyl-CoA  + Glycerol 3-phosphate => Coenzyme A + LysoPA(14:0/0:0); catalysed by Glycerol-3-phosphate acyltransferase (GNPAT), glycerol-3-phosphate acyltransferase
3. LysoPA(14:0/0:0) + Tetracosanoyl-CoA   => Coenzyme A + PA(14:0/24:0); catalysed by 1-Acyl-sn-glycerol-3-phosphate acyltransferase (AGPAT1)
4. PA(14:0/24:0) + Water => DG(14:0/24:0/0:0) + Phosphate; catalysed by Phosphatidate phosphatase
5. DG(14:0/24:0/0:0) + Osbondoyl-CoA => TG(14:0/24:0/22:5(4Z,7Z,10Z,13Z,16Z)) + Coenzyme A; catalysed by Diacylglycerol O-acyltransferase

## Proteins
Glycerol-3-phosphate dehydrogenase [NAD(+)], cytoplasmic (GPD1, Q5EA88)

## Metabolites
Coenzyme A; DG(14:0/24:0/0:0); Dihydroxyacetone phosphate; Glycerol 3-phosphate; Hydrogen Ion; LysoPA(14:0/0:0); NAD; NADH; Osbondoyl-CoA; PA(14:0/24:0); Phosphate; Tetracosanoyl-CoA  ; Tetradecanoyl-CoA ; TG(14:0/24:0/22:5(4Z,7Z,10Z,13Z,16Z)); Water

## References
PMID 16305752, PMID 16276094, PMID 11860120, PMID 19393038, PMID 11827942, PMID 12077321

Pathway: De Novo Triacylglycerol Biosynthesis TG(14:0/24:0/22:5(4Z,7Z,10Z,13Z,16Z)) (SMP0151125, PW152794)